Lactobacillus salivarius strain 778_LSAL (Tjmoutinho/Lactobacillus): Tryptophan metabolism
Organism: Ligilactobacillus salivarius
3 reactions and 2 genes.
The model file names no subsystems; reactions are grouped by the subsystem or pathway that their identifiers have in BiGG, VMH, KEGG or MetaCyc, so a group may be only a fragment of its pathway.

reaction | equation | compartment | EC | gene rule | PMID
rxn03366 | H2O + NADP + 5-(2'-Formylethyl)-4,6-dihydroxypicolinate <=> NADPH + 2 H+ + 5-(2'-Carboxyethyl)-4,6-dihydroxypicolinate | cytosol | 1.2.1.- | 1624_._28_._peg_._1397 | -
rxn03365 | H2O + NAD + 5-(2'-Formylethyl)-4,6-dihydroxypicolinate <=> NADH + 2 H+ + 5-(2'-Carboxyethyl)-4,6-dihydroxypicolinate | cytosol | 1.2.1.- | 1624_._28_._peg_._1397 | -
Indole-3-acetamide amidohydrolase | H2O + Indole-3-acetamide => NH3 + Indoleacetate | cytosol | 3.5.1.4 | 1624_._28_._peg_._1176 | -

Genes: 1624_._28_._peg_._1397, 1624_._28_._peg_._1176